One subsystem of GCA_029023865.1 (dienerlab/2026_strain_course), a genome-scale metabolic model of an organism or community that the file does not name: 8 reactions and 3 genes.

- H+ + NADH + Glycerone-phosphate => NAD + Glycerol-3-phosphate in the cytosol. sn-Glycerol-3-phosphate:NAD+ 2-oxidoreductase (EC 1.1.1.94), encoded by CP118969_1_1429.
- H+ + NADPH + Glycerone-phosphate => NADP + Glycerol-3-phosphate in the cytosol. sn-Glycerol-3-phosphate:NADP+ 2-oxidoreductase (EC 1.1.1.94), encoded by CP118969_1_1429.
- ATP + Glucose-1-phosphate <=> PPi + ADPglucose in the cytosol. ATP:alpha-D-glucose-1-phosphate adenylyltransferase (EC 2.7.7.27), encoded by CP118969_1_1830.
- Glucose-1-phosphate <=> D-glucose-6-phosphate in the cytosol. alpha-D-Glucose 1-phosphate 1,6-phosphomutase (EC 5.4.2.2), no gene assigned.
- Ribose 1-phosphate <=> ribose-5-phosphate in the cytosol. D-Ribose 1,5-phosphomutase (EC 5.4.2.7), encoded by CP118969_1_1592.
- alpha-D-Hexose 1-phosphate <=> alpha-D-Hexose 6-phosphate in the cytosol. alpha-D-Hexose 1-phosphate 1,6-phosphomutase (EC 5.4.2.2), no gene assigned.
- Glucose-1-phosphate <=> beta-D-Glucose 6-phosphate in the cytosol. alpha-D-glucose 1,6-phosphomutase (EC 5.4.2.2), no gene assigned.
- Ribose 1-phosphate <=> alpha-D-Ribose 5-phosphate in the cytosol. D-Ribose 1,5-phosphomutase (EC 5.4.2.7), encoded by CP118969_1_1592.

Genes: CP118969_1_1429, CP118969_1_1830, CP118969_1_1592

Subsystem: glucosylglycerol biosynthesis